One subsystem of 1496.5983.PATRIC.KEGGprot.bhi (csbl/cdifficile_diet_interactions), a genome-scale metabolic model of an organism or community that the file does not name: 13 reactions and 37 genes.
The model file names no subsystems; reactions are grouped by the subsystem or pathway that their identifiers have in BiGG, VMH, KEGG or MetaCyc, so a group may be only a fragment of its pathway.
Identifiers like cbv:U729_2187 are KEGG genes, often of other species, which seem to stand in for this genome's matching genes.

1. Protein-N(pai)-phosphohistidine:sugar N(pai)-phosphotransferase, EC 2.7.1.69
   beta-Lactose + Protein N-pros-phosphohistidine ⇌ Lactose-6-phosphate + Protein histidine  (cytosol)
   Genes: cbv:U729_2187 or str:Sterm_3458 or sll:SLITO_v1c06890 or str:Sterm_3457 or lalw:BTM29_10595 or sri:SELR_04240 or csb:CLSA_c41100 or lalw:BTM29_01690 or cia:BEN51_10670 or erm:EYR00_14535 or sagq:EP23_06705 or san:gbs1330 or roc:HF520_11835

2. Protein-N(pai)-phosphohistidine:sugar N(pai)-phosphotransferase, EC 2.7.1.69
   Dulcose + Protein N-pros-phosphohistidine ⇌ Galactitol 1-phosphate + Protein histidine  (cytosol)
   Genes: cdf:CD630_00410 or cdf:CD630_00430 or cdc:CD196_2136 or cdf:CD630_10830 or cdf:CD630_22800 or cdf:CD630_23270 or cdf:CD630_22820 or toc:Toce_1446 or cdf:CD630_23260 or cdc:CD196_2168 or cdc:CD196_0043

3. Protein-N(pai)-phosphohistidine:N-Acetyl-D-galactosamine N(pai)-phosphotransferase, EC 2.7.1.69
   N-Acetyl-beta-D-galactosamine + Protein N-pros-phosphohistidine ⇌ N-Acetyl-D-galactosamine 6-phosphate + Protein histidine  (cytosol)
   Genes: stea:C0679_02715 or arf:AR1Y2_0555

4. ATP:D-tagatose-6-phosphate 1-phosphotransferase, EC 2.7.1.11, 2.7.1.144, 2.7.1.56
   D-Tagatose 6-phosphate + ATP ⇌ D-Tagatose 1,6-biphosphate + ADP + H+  (cytosol)
   Genes: cdf:CD630_31100 or cdf:CD630_33950 or pdc:CDIF630_03359 or cdf:CD630_34510

5. CTP:D-Tagatose 6-phosphate 1-phosphotransferase, EC 2.7.1.11
   CTP + D-Tagatose 6-phosphate ⇌ CDP + H+ + D-Tagatose 1,6-biphosphate  (cytosol)
   Genes: cdf:CD630_33950 or pdc:CDIF630_03359

6. ITP:D-Tagatose 6-phosphate 1-phosphotransferase, EC 2.7.1.11
   ITP + D-Tagatose 6-phosphate ⇌ IDP + H+ + D-Tagatose 1,6-biphosphate  (cytosol)
   Genes: cdf:CD630_33950 or pdc:CDIF630_03359

7. UTP:D-Tagatose 6-phosphate 1-phosphotransferase, EC 2.7.1.11
   UTP + D-Tagatose 6-phosphate ⇌ UDP + H+ + D-Tagatose 1,6-biphosphate  (cytosol)
   Genes: cdf:CD630_33950 or pdc:CDIF630_03359

8. D-Tagatose 1,6-Bisphosphate D-Glyceraldehyde-3-Phosphate-Lyase (Glycerone-Phosphate-Forming), EC 4.1.2.40
   D-Tagatose 1,6-biphosphate ⇌ Glycerone-phosphate + Glyceraldehyde3-phosphate  (cytosol)
   Genes: lgo:JCM16774_0618 or cdc:CD196_3224 or cdf:CD630_30740

9. UDPglucose:alpha-D-galactose-1-phosphate uridylyltransferase, EC 2.7.7.12
   D-Galactose 1-phosphate + UDP-glucose ⇌ UDP-galactose + Glucose-1-phosphate  (cytosol)
   Genes: cdc:CD196_1203

10. 4-epimerase, EC 5.1.3.2
   UDP-glucose ⇌ UDP-galactose  (cytosol)
   Genes: cdf:CD630_27140

11. Stachyose Fructohydrolase, EC 3.2.1.26
   Stachyose + H2O ⇌ Manninotriose + D-Fructose  (cytosol)
   Genes: cdc:CD196_1725

12. Sucrose Alpha-Glucohydrolase, EC 3.2.1.10, 3.2.1.20, 3.2.1.26
   H2O + Sucrose ⇌ D-Fructose + ALPHA-D-GLUCOSE  (cytosol)
   Genes: cdc:CD196_1725 or bif:N288_07385

13. Raffinose Fructohydrolase, EC 3.2.1.26
   Melitose + H2O ⇌ Melibiose + D-Fructose  (cytosol)
   Genes: cdc:CD196_1725

Subsystem: Galactose metabolism